Path2Models BMID000000142129: Chloroalkane and chloroalkene degradation
Organism: Streptococcus suis ST1
2 reactions and 2 genes.
The model assigns no subsystems; reactions are grouped by the KEGG pathway of their KEGG reaction, so a group may be only a fragment of its pathway. Arrows are two-way because the pipeline did not curate directions.

reaction | equation | compartment | EC | gene rule | PMID
MNXR15972_i: trans-3-Chloro-2-propene-1-ol:NAD+ oxidoreductase | H(+) + NADH(2-) + trans-3-Chloroallyl aldehyde <=> 3-chloroprop-2-en-1-ol + NAD(+) | intracellular | 1.1.1.1 | SSUST1_0276 or SSUST1_0277 | -
MNXR15973_i: cis-3-chloro-2-propene-1-ol:NAD+ oxidoreductase | H(+) + NADH(2-) + cis-3-Chloroallyl aldehyde <=> cis-3-chloroprop-2-en-1-ol + NAD(+) | intracellular | 1.1.1.1 | SSUST1_0276 or SSUST1_0277 | -